Lactobacillus amylovorus DSM 16698 (Tjmoutinho/Lactobacillus): Lysine biosynthesis
Organism: Lactobacillus amylovorus subsp. animalium DSM 16698
7 reactions and 4 genes.
The model file names no subsystems; reactions are grouped by the subsystem or pathway that their identifiers have in BiGG, VMH, KEGG or MetaCyc, so a group may be only a fragment of its pathway.

1. N6-Acetyl-LL-2,6-diaminoheptanedioate amidohydrolase (rxn01972_c), EC 3.5.1.47
   H2O + N-acetyl-LL-2,6-diaminopimelate ⇌ Acetate + LL-2,6-Diaminopimelate  (cytosol)
   Genes: 695563_._3_._peg_._658

2. LL-2,6-Diaminoheptanedioate 2-epimerase (rxn01974_c), EC 5.1.1.7
   LL-2,6-Diaminopimelate ⇌ meso-2,6-Diaminopimelate  (cytosol)
   Genes: 695563_._3_._peg_._662

3. meso-2,6-diaminoheptanedioate carboxy-lyase (L-lysine-forming) (rxn00313_c), EC 4.1.1.20
   H+ + meso-2,6-Diaminopimelate → CO2 + L-Lysine  (cytosol)
   Genes: 695563_._3_._peg_._660

4. UDP-N-acetylmuramoyl-L-alanyl-D-glutamate:(L)-meso-2,6-diaminoheptanedioate gamma-ligase (ADP-forming) (rxn02011_c), EC 6.3.2.13
   ATP + meso-2,6-Diaminopimelate + UDP-N-acetylmuramoyl-L-alanyl-D-glutamate → ADP + Phosphate + H+ + UDP-N-acetylmuramoyl-L-alanyl-D-gamma-glutamyl-meso-2-6-diaminopimelate  (cytosol)

5. UDP-N-acetylmuramoyl-L-alanyl-D-glutamyl-meso-2,6-diaminoheptanedioate:D-alanyl-D-alanine ligase(ADP-forming) (rxn03164_c), EC 6.3.2.10, 6.3.2.15
   ATP + Ala-Ala + UDP-N-acetylmuramoyl-L-alanyl-D-gamma-glutamyl-meso-2-6-diaminopimelate → ADP + Phosphate + H+ + UDP-N-acetylmuramoyl-L-alanyl-D-glutamyl-6-carboxy-L-lysyl-D-alanyl- D-alanine  (cytosol)

6. rxn03012 (rxn03012_c), EC 3.5.99.-
   L-2-Amino-6-oxopimelate → H2O + H+ + tetrahydrodipicolinate  (cytosol)

7. Acetyl-CoA:L-2,3,4,5-tetrahydrodipicolinate N2-acetyltransferase (rxn03030_c), EC 2.3.1.89
   H2O + Acetyl-CoA + tetrahydrodipicolinate ⇌ CoA + L-2-Acetamido-6-oxopimelate  (cytosol)
   Genes: 695563_._3_._peg_._659